Pathway: Galactose metabolism - Streptococcus pneumoniae INV104 (serotype 1)
KEGG pathway sni00052
Organism: Streptococcus pneumoniae INV104 (serotype 1) (Prokaryotes > Bacteria > Bacilli > Streptococcus)
Derived from the reference map by orthology, which does not show that the pathway is active here.
Class: Metabolism > Carbohydrate metabolism

## Galactose degradation, Leloir pathway, galactose => alpha-D-glucose-1P (module M00632, complete in this genome)
1) D-Galactose <=> alpha-D-Galactose (R10619, EC 5.1.3.3). Catalysed by aldose 1-epimerase: INV104_00560.
2) alpha-D-Galactose => alpha-D-Galactose 1-phosphate. ATP + alpha-D-Galactose <=> ADP + alpha-D-Galactose 1-phosphate (R01092, EC 2.7.1.6). Catalysed by galactokinase: galK (INV104_15920).
3) alpha-D-Galactose 1-phosphate + UDP-glucose <=> UDP-alpha-D-galactose + D-Glucose 1-phosphate. UDP-glucose + alpha-D-Galactose 1-phosphate <=> D-Glucose 1-phosphate + UDP-alpha-D-galactose (R00955, EC 2.7.7.12). Catalysed by UDPglucose--hexose-1-phosphate uridylyltransferase: galT (INV104_15910).
4) UDP-alpha-D-galactose <=> UDP-glucose. UDP-glucose <=> UDP-alpha-D-galactose (R00291, EC 5.1.3.2). Catalysed by UDP-glucose 4-epimerase: galE (INV104_13750), INV104_16050.

## Further reactions
- D-Tagatose 6-phosphate <=> D-Tagatose 1,6-bisphosphate. D-Tagatose 6-phosphate + ATP <=> D-Tagatose 1,6-bisphosphate + ADP (R03236, EC 2.7.1.11, 2.7.1.144). Catalysed by 6-phosphofructokinase 1: pfk (INV104_07640); tagatose 6-phosphate kinase: lacC2 (INV104_10260).
- D-Tagatose 1,6-bisphosphate <=> Glycerone phosphate + D-Glyceraldehyde 3-phosphate (R01069, EC 4.1.2.40). Catalysed by tagatose 1,6-diphosphate aldolase: lacD2 (INV104_10250).
- D-Tagatose 6-phosphate <=> D-Tagatose 1,6-bisphosphate. CTP + D-Tagatose 6-phosphate <=> CDP + D-Tagatose 1,6-bisphosphate (R03237, EC 2.7.1.11). Catalysed by 6-phosphofructokinase 1: pfk.
- D-Tagatose 6-phosphate <=> D-Tagatose 1,6-bisphosphate. UTP + D-Tagatose 6-phosphate <=> UDP + D-Tagatose 1,6-bisphosphate (R03238, EC 2.7.1.11). Catalysed by 6-phosphofructokinase 1: pfk.
- D-Tagatose 6-phosphate <=> D-Tagatose 1,6-bisphosphate. ITP + D-Tagatose 6-phosphate <=> IDP + D-Tagatose 1,6-bisphosphate (R03239, EC 2.7.1.11). Catalysed by 6-phosphofructokinase 1: pfk.
- Lactose => alpha-D-Glucose + D-Galactose. Lactose + H2O <=> alpha-D-Glucose + D-Galactose (R01678, EC 3.2.1.23). Catalysed by beta-galactosidase: bgaA (INV104_05400).
- alpha-D-Glucose <=> alpha-D-Glucose 6-phosphate. ATP + alpha-D-Glucose <=> ADP + alpha-D-Glucose 6-phosphate (R01786, EC 2.7.1.2). Catalysed by glucokinase: glkA (INV104_05590).
- Lactose => Lactose 6'-phosphate. Protein N(pi)-phospho-L-histidine + Lactose <=> Protein histidine + Lactose 6'-phosphate (R04393, EC 2.7.1.207). Catalysed by lactose PTS system EIIA component: lacF (INV104_10230); lactose PTS system EIICB component: INV104_04040, lacE2 (INV104_10220).
- Lactose 6'-phosphate => D-Galactose 6-phosphate. Lactose 6'-phosphate + H2O <=> beta-D-Glucose + D-Galactose 6-phosphate (R03256, EC 3.2.1.85). Catalysed by 6-phospho-beta-galactosidase: INV104_04030, lacG2 (INV104_10210).
- D-Galactose 6-phosphate <=> D-Tagatose 6-phosphate (R03240, EC 5.3.1.26). Catalysed by galactose-6-phosphate isomerase: lacB1 (INV104_10270), lacA (INV104_10280).
- Galactan => D-Galactose. Galactan + H2O <=> D-Galactose + Galactan (R01105, EC 3.2.1.23). Catalysed by beta-galactosidase: bgaA; beta-galactosidase: INV104_00500.
- alpha-D-Galactosyl-(1->3)-1D-myo-inositol <=> D-Galactose + myo-Inositol. alpha-D-Galactosyl-(1->3)-1D-myo-inositol + H2O <=> myo-Inositol + D-Galactose (R01194, EC 3.2.1.22). Catalysed by alpha-galactosidase: aga (INV104_16370).
- Raffinose => Sucrose. Raffinose + H2O <=> D-Galactose + Sucrose (R01103, EC 3.2.1.22). Catalysed by alpha-galactosidase: aga.
- Sucrose => D-Glucose + D-Fructose. Sucrose + H2O <=> D-Fructose + D-Glucose (R00801, EC 3.2.1.26). Catalysed by beta-fructofuranosidase: scrB (INV104_14690), INV104_15330.
- Raffinose => Melibiose. Raffinose + H2O <=> Melibiose + D-Fructose (R02410, EC 3.2.1.26). Catalysed by beta-fructofuranosidase: scrB, INV104_15330.
- Melibiose => D-Galactose + D-Glucose. Melibiose + H2O <=> D-Galactose + D-Glucose (R01101, EC 3.2.1.22). Catalysed by alpha-galactosidase: aga.
- Stachyose => D-Galactose + Raffinose. Stachyose + H2O <=> Raffinose + D-Galactose (R03634, EC 3.2.1.22). Catalysed by alpha-galactosidase: aga.
- Stachyose => D-Gal alpha 1->6D-Gal alpha 1->6D-Glucose. Stachyose + H2O <=> D-Gal alpha 1->6D-Gal alpha 1->6D-Glucose + D-Fructose (R03635, EC 3.2.1.26). Catalysed by beta-fructofuranosidase: scrB, INV104_15330.
- D-Gal alpha 1->6D-Gal alpha 1->6D-Glucose => Melibiose + D-Galactose. D-Gal alpha 1->6D-Gal alpha 1->6D-Glucose + H2O <=> D-Galactose + Melibiose (R05549, EC 3.2.1.22). Catalysed by alpha-galactosidase: aga.
- D-Glucose 1-phosphate <=> UDP-glucose. UTP + D-Glucose 1-phosphate <=> Diphosphate + UDP-glucose (R00289, EC 2.7.7.9). Catalysed by UTP--glucose-1-phosphate uridylyltransferase: hasC (INV104_18040).
- D-Glucose 1-phosphate <=> alpha-D-Glucose 6-phosphate (R00959, EC 5.4.2.2). Catalysed by phosphoglucomutase: pgmA (INV104_12720).
- 3-beta-D-Galactosyl-sn-glycerol <=> Glycerol + D-Galactose. 3-beta-D-Galactosyl-sn-glycerol + H2O <=> D-Galactose + Glycerol (R01104, EC 3.2.1.22). Catalysed by alpha-galactosidase: aga.
- Epimelibiose <=> D-Mannose + D-Galactose. Epimelibiose + H2O <=> D-Mannose + D-Galactose (R01329, EC 3.2.1.22). Catalysed by alpha-galactosidase: aga.
- Melibiitol <=> D-Sorbitol + D-Galactose. Melibiitol + H2O <=> D-Sorbitol + D-Galactose (R02926, EC 3.2.1.22). Catalysed by alpha-galactosidase: aga.
- N-Acetyl-D-galactosamine => N-Acetyl-D-galactosamine 6-phosphate. N-Acetyl-D-galactosamine + Protein N(pi)-phospho-L-histidine <=> N-Acetyl-D-galactosamine 6-phosphate + Protein histidine (R08366, EC 2.7.1.-). Catalysed by N-acetylgalactosamine PTS system EIIA component: INV104_02670; N-acetylgalactosamine PTS system EIIB component: agaV (INV104_02690); N-acetylgalactosamine PTS system EIIC component: agaW (INV104_02700); N-acetylgalactosamine PTS system EIID component: agaD (INV104_02710).
- D-Galactosamine 6-phosphate => D-Tagatose 6-phosphate. D-Galactosamine 6-phosphate + H2O <=> D-Tagatose 6-phosphate + Ammonia (R08365, EC 3.5.99.-). Catalysed by D-galactosamine 6-phosphate deaminase/isomerase: agaS (INV104_00550).
- D-Galactosamine => D-Galactosamine 6-phosphate. D-Galactosamine + Protein N(pi)-phospho-L-histidine <=> D-Galactosamine 6-phosphate + Protein histidine (R08367, EC 2.7.1.-). Catalysed by N-acetylgalactosamine PTS system EIIA component: INV104_02670.

## Modules complete in this genome
- Galactose degradation, Leloir pathway, galactose => alpha-D-glucose-1P (M00632)
- UDP-Gal biosynthesis, Gal => UDP-Gal (M00554)
